Transport, extracellular in an organism or community that the file does not name
Subsystem of AA7 (Toepfer-Lab/C7-maize-syncom), a genome-scale metabolic model of an organism or community that the file does not name. It holds 33 reactions and 22 genes.
The model file names no subsystems; reactions are grouped by the subsystem or pathway that their identifiers have in BiGG, VMH, KEGG or MetaCyc, so a group may be only a fragment of its pathway.

1. Acetaldehyde reversible transport (ACALDt)
   Acetaldehyde [extracellular space] <=> Acetaldehyde [cytosol]
   Genes: none (spontaneous)

2. L arganine reversible transport via proton symport (ARGt2r)
   L-Arginine [extracellular space] + H+ [extracellular space] => L-Arginine [cytosol] + H+ [cytosol]
   Genes: WP_079227400.1

3. ARGtiDF (ARGt5r)
   L-Arginine [extracellular space] <=> L-Arginine [cytosol]
   Genes: WP_060483799.1

4. Benzoate transport (diffusion) (BZt)
   Benzoate [extracellular space] <=> Benzoate [cytosol]
   Genes: none (spontaneous)

5. Choline transport via proton symport (CHLt2)
   Choline [extracellular space] + H+ [extracellular space] => Choline [cytosol] + H+ [cytosol]
   Genes: WP_079228435.1 or WP_079228590.1

6. CO2 transporter via diffusion (CO2t)
   CO2 [extracellular space] <=> CO2 [cytosol]
   Genes: none (spontaneous)

7. L cysteine reversible transport via proton symport (CYSt2r)
   L-Cysteine [extracellular space] + H+ [extracellular space] => L-Cysteine [cytosol] + H+ [cytosol]
   Genes: WP_079230080.1

8. Deoxyadenosine transport in via proton symport (DADNt2)
   Deoxyadenosine [extracellular space] + H+ [extracellular space] => Deoxyadenosine [cytosol] + H+ [cytosol]
   Genes: WP_079229765.1

9. Deoxyribose transport via ABC system (DRIBabc)
   ATP [cytosol] + Deoxyribose [extracellular space] + H2O [cytosol] => ADP [cytosol] + Deoxyribose [cytosol] + H+ [cytosol] + Phosphate [cytosol]
   Genes: WP_079228842.1 and WP_192858656.1

10. D lactate transport via proton symport (D_LACt2)
   H+ [extracellular space] + D-Lactate [extracellular space] => H+ [cytosol] + D-Lactate [cytosol]
   Genes: WP_079226228.1 or WP_079230530.1

11. Ethanolamine transport via diffusion  extracellular (ETHAt)
   Ethanolamine [extracellular space] <=> Ethanolamine [cytosol]
   Genes: WP_079229243.1

12. Iron  II  transport (FE2t)
   Fe2+ [extracellular space] => Fe2+ [cytosol]
   Genes: WP_079227366.1 or WP_079227669.1 or WP_079229762.1

13. Fumarate transport via proton symport (2 H) (FUMt2_2)
   Fumarate [extracellular space] + 2 H+ [extracellular space] => Fumarate [cytosol] + 2 H+ [cytosol]
   Genes: WP_079227687.1 or WP_079228372.1

14. Glycolate transport via proton symport, reversible (GLYCLTt2r)
   Glycolate [extracellular space] + H+ [extracellular space] => Glycolate [cytosol] + H+ [cytosol]
   Genes: WP_079228053.1

15. Guanosine transport in via proton symport (GSNt2)
   Guanosine [extracellular space] + H+ [extracellular space] => Guanosine [cytosol] + H+ [cytosol]
   Genes: WP_079229765.1

16. Guanine transport (GUAt)
   Guanine [extracellular space] <=> Guanine [cytosol]
   Genes: WP_079228997.1

17. H2O transport via diffusion (H2Ot)
   H2O [extracellular space] <=> H2O [cytosol]
   Genes: none (spontaneous)

18. Potassium reversible transport  via proton symport (Kt2r)
   H+ [extracellular space] + Potassium [extracellular space] => H+ [cytosol] + Potassium [cytosol]
   Genes: WP_079228474.1

19. Lactose transport via proton symport (LCTSt)
   H+ [extracellular space] + Lactose [extracellular space] => H+ [cytosol] + Lactose [cytosol]

20. LYStiDF (LYSt5r)
   L-Lysine [extracellular space] <=> L-Lysine [cytosol]
   Genes: WP_060483799.1

21. L lactate reversible transport via proton symport (L_LACt2r)
   H+ [extracellular space] + L-Lactate [extracellular space] => H+ [cytosol] + L-Lactate [cytosol]
   Genes: WP_079226228.1 or WP_079227493.1 or WP_079228053.1 or WP_079230530.1

22. Malate transport via proton symport (2 H) (MALt2_2)
   2 H+ [extracellular space] + L-Malate [extracellular space] => 2 H+ [cytosol] + L-Malate [cytosol]
   Genes: WP_079227687.1 or WP_079228372.1

23. NO transport (diffusion) (NOt)
   Nitric oxide [extracellular space] <=> Nitric oxide [cytosol]

24. Ornithine transport via diffusion (ORNt)
   Ornithine [extracellular space] <=> Ornithine [cytosol]
   Genes: WP_060483799.1

25. Heme transport (PHEMEt)
   Protoheme [extracellular space] <=> Protoheme [cytosol]

26. L proline reversible transport via proton symport (PROt2r)
   H+ [extracellular space] + L-Proline [extracellular space] => H+ [cytosol] + L-Proline [cytosol]
   Genes: WP_079230253.1

27. Pyridoxine transport via diffusion (PYDXNtr)
   Pyridoxine [extracellular space] <=> Pyridoxine [cytosol]

28. Pyruvate transport in via proton symport (PYRt2)
   H+ [extracellular space] + Pyruvate [extracellular space] => H+ [cytosol] + Pyruvate [cytosol]
   Genes: WP_079226228.1

29. Spermidine transport in via proton antiport (SPMDt3i)
   H+ [extracellular space] + Spermidine [cytosol] => H+ [cytosol] + Spermidine [extracellular space]
   Genes: WP_079226350.1

30. Succinate transport via proton symport (SUCCt2r)
   H+ [extracellular space] + Succinate [extracellular space] => H+ [cytosol] + Succinate [cytosol]
   Genes: WP_079228372.1

31. Thymine reversible transport via facilated diffusion (THYMt)
   Thymine [extracellular space] <=> Thymine [cytosol]
   Genes: WP_079228997.1

32. Uracil transport via facilated diffusion (URAt)
   Uracil [extracellular space] <=> Uracil [cytosol]
   Genes: WP_079228997.1

33. Xanthosine transport in via proton symport (XTSNt2)
   H+ [extracellular space] + Xanthosine [extracellular space] => H+ [cytosol] + Xanthosine [cytosol]
   Genes: WP_079229765.1

Genes: WP_079227400.1, WP_060483799.1, WP_079228435.1, WP_079228590.1, WP_079230080.1, WP_079229765.1, WP_079228842.1, WP_192858656.1, WP_079226228.1, WP_079230530.1, WP_079229243.1, WP_079227366.1, WP_079227669.1, WP_079229762.1, WP_079227687.1, WP_079228372.1, WP_079228053.1, WP_079228997.1, WP_079228474.1, WP_079227493.1, WP_079230253.1, WP_079226350.1